output (mishakula-group/BioEMMA_article): 4-hydroxybenzoate biosynthesis I (eukaryotes)
Organism: an organism or community that the file does not name
14 reactions and 12 genes.

1. L-Tryptophan:2-oxoglutarate aminotransferase, EC 2.6.1.1, 2.6.1.57, 2.6.1.27
   2-Oxoglutarate + L-Tryptophan <=> L-Glutamate + Indolepyruvate  (cytosol)
   Genes: GJPNBCKF_00475 or GJPNBCKF_01743

2. 5-Hydroxy-L-tryptophan:2-oxoglutarate aminotransferase, EC 2.6.1.1, 2.6.1.57, 2.6.1.27
   2-Oxoglutarate + 5-Hydroxy-L-tryptophan <=> L-Glutamate + 5-Hydroxyindolepyruvate  (cytosol)
   Genes: GJPNBCKF_00475 or GJPNBCKF_01743

3. Indolelactate:NAD+ oxidoreductase, EC 1.1.1.110, 1.1.1.222
   NAD + Indolelactate <=> H+ + NADH + Indolepyruvate  (cytosol)
   Genes: GJPNBCKF_03984

4. 4-hydroxybenzaldehyde:NAD+ oxidoreductase, EC 1.2.1.64
   H2O + NAD + p-Hydroxybenzaldehyde <=> 2 H+ + NADH + 4-Hydroxybenzoate  (cytosol)
   Genes: GJPNBCKF_00715 or GJPNBCKF_02933 or GJPNBCKF_03039 or GJPNBCKF_03333 or GJPNBCKF_03409 or GJPNBCKF_03979 or GJPNBCKF_04011 or GJPNBCKF_04182

5. Phenyllactate:NAD+ oxidoreductase, EC 1.1.1.237
   NAD + PLCT <=> H+ + NADH + Phenylpyruvate  (cytosol)
   Genes: GJPNBCKF_00602 or GJPNBCKF_03984

6. Phenyllactate:NADP+ oxidoreductase, EC 1.1.1.237
   NADP + PLCT <=> H+ + NADPH + Phenylpyruvate  (cytosol)
   Genes: GJPNBCKF_00602 or GJPNBCKF_03984

7. 4-hydroxyphenyllactate:NAD+ oxidoreductase, EC 1.1.1.237
   NAD + HPL <=> H+ + NADH + p-hydroxyphenylpyruvate  (cytosol)
   Genes: GJPNBCKF_00602 or GJPNBCKF_03984

8. (R)-3-(4-hydroxyphenyl)lactate:NAD+ 2-oxidoreductase, EC 1.1.1.110, 1.1.1.222
   NAD + (R)-3-(4-Hydroxyphenyl)lactate <=> H+ + NADH + p-hydroxyphenylpyruvate  (cytosol)
   Genes: GJPNBCKF_03984

9. 4-Hydroxyphenyllactate:NADP+ oxidoreductase, EC 1.1.1.237
   NADP + HPL <=> H+ + NADPH + p-hydroxyphenylpyruvate  (cytosol)
   Genes: GJPNBCKF_00602 or GJPNBCKF_03984

10. (R)-3-(4-hydroxyphenyl)lactate:NADP+ 2-oxidoreductase, EC 1.1.1.110, 1.1.1.222
   NADP + (R)-3-(4-Hydroxyphenyl)lactate <=> H+ + NADPH + p-hydroxyphenylpyruvate  (cytosol)
   Genes: GJPNBCKF_03984

11. 3-hydroxybenzaldehyde:NAD+ oxidoreductase, EC 1.2.1.64
   H2O + NAD + 3-Hydroxybenzaldehyde <=> 2 H+ + NADH + 3-Hydroxybenzoate  (cytosol)
   Genes: GJPNBCKF_00715 or GJPNBCKF_02933 or GJPNBCKF_03039 or GJPNBCKF_03333 or GJPNBCKF_03409 or GJPNBCKF_03979 or GJPNBCKF_04011 or GJPNBCKF_04182

12. (E)-cinnamoyl-CoA:(R)-phenyllactate CoA-transferase, EC 2.8.3.17
   H+ + PLCT + Cinnamoyl-CoA => (E)-Cinnamate + (R)-Phenyllactyl-CoA  (cytosol)

13. 3-(aryl)acryloyl-CoA:(R)-3-(aryl)lactate CoA-transferase, EC 2.8.3.17
   Indolelactate + (E)-3-(indol-3-yl)acryloyl-CoA <=> (R)-3-(indol-3-yl)lactoyl-CoA + (2E)-3-(1H-indol-3-yl)prop-2-enoate  (cytosol)

14. 3-(aryl)acryloyl-CoA:(R)-3-(aryl)lactate CoA-transferase, EC 2.8.3.17
   (R)-3-(4-Hydroxyphenyl)lactate + 4-Coumaroyl-CoA <=> 4-Coumarate + (2R)-2-hydroxy-3-(4-hydroxyphenyl)propanoyl-CoA  (cytosol)